A KEGG organism pathway
Organism: Virgibacillus sp. SK37 (Prokaryotes > Bacteria > Bacilli > Virgibacillus)
Genes are placed on KEGG's reference pathway by orthology. The organism may not use every step.

[Interactions and regulation (reference wiring, genes placed by orthology)]
- X953_04950 [luxS] is linked to R-THMF (relation type not given).
- X953_17425 [spo0F] activates X953_10395 [spo0A] by phosphorylation.
- X953_09210 [spo0B] activates X953_10395 [spo0A] by phosphorylation.

[Genes]
- X953_04950: S-ribosylhomocysteinase [K07173; EC 4.4.1.21]
- X953_11495: RNA-binding protein Hfq [K03666]
- X953_02435: anthranilate synthase subunit I [K01657; EC 4.1.3.27]
- X953_02430: anthranilate synthase subunit II [K01658; EC 4.1.3.27]
- X953_18690: long-chain fatty acid--CoA ligase [K01897; EC 6.2.1.3]
- X953_08930: long-chain fatty acid--CoA ligase [K01897; EC 6.2.1.3]
- X953_05270: long-chain fatty acid--CoA ligase [K01897; EC 6.2.1.3]
- X953_07950: 5-amino-6-(5-phosphoribosylamino)uracil reductase [K11752; EC 3.5.4.26, 1.1.1.193]
- X953_15860: peptide ABC transporter substrate-binding protein [K15580]
- X953_16375: peptide ABC transporter substrate-binding protein [K15580]
- X953_17850: peptide ABC transporter substrate-binding protein [K15580]
- X953_15120: peptide ABC transporter substrate-binding protein [K15580]
- X953_04595: peptide ABC transporter substrate-binding protein [K15580]
- X953_02490: peptide ABC transporter substrate-binding protein [K15580]
- X953_15095: peptide ABC transporter substrate-binding protein [K01130; EC 3.1.6.1]
- X953_17845: peptide ABC transporter permease [K15581]
- X953_17840: peptide ABC transporter permease [K15582]
- X953_17835: peptide ABC transporter ATP-binding protein [K15583]
- X953_17830: peptide ABC transporter substrate-binding protein [K10823]
- X953_15915: peptide ABC transporter substrate-binding protein [K02035]
- X953_14605: ABC transporter substrate-binding protein [K02035]
- X953_15910: peptide ABC transporter permease [K02033]
- X953_19070: hypothetical protein [K02033]
- X953_14615: peptide ABC transporter permease [K02033]
- X953_15905: peptide ABC transporter permease [K02034]
- X953_14610: peptide ABC transporter permease [K02034]
- X953_19065: hypothetical protein [K02034]
- X953_01940: peptide ABC transporter permease [K02034]
- X953_15925: peptide ABC transporter ATP-binding protein [K02031]
- dppD (X953_16000): peptide ABC transporter ATP-binding protein [K02031]
- X953_14625: peptide ABC transporter ATP-binding protein [K02031]
- X953_14620: peptide ABC transporter substrate-binding protein [K02032]
- X953_15995: peptide ABC transporter substrate-binding protein [K02032]
- X953_17205: peptide ABC transporter ATP-binding protein [K02032]
- X953_15065: tagatose-bisphosphate aldolase [K01635; EC 4.1.2.40]
- X953_15275: OxaA precursor [K03217]
- X953_19770: OxaA precursor [K03217]
- X953_17130: competence protein [K02250]
- X953_09300: preprotein translocase subunit SecD [K12257]
- X953_00605: preprotein translocase subunit SecE [K03073]
- X953_13765: preprotein translocase subunit SecG [K03075]
- secY (X953_00780): preprotein translocase subunit SecY [K03076]
- X953_09275: preprotein translocase subunit YajC [K03210]
- secA (X953_14060): preprotein translocase subunit SecA [K03070; EC 7.4.2.8]
- X953_12085: cell division protein FtsY [K03110]
- X953_12075: signal recognition particle protein Srp54 [K03106; EC 3.6.5.4]
- X953_14145: chemotaxis protein CheY [K07692]
- X953_14315: hypothetical protein [K07692]
- X953_17425: stage 0 sporulation protein F [K02490]
- X953_09210: hypothetical protein [K06375; EC 2.7.-.-]
- X953_10395: chemotaxis protein CheY [K07699]
- X953_03615: transcriptional activator [K20480]
- X953_07620: histidine kinase [K20487; EC 2.7.13.3]

The pathway described above: Quorum sensing - Virgibacillus sp. SK37
KEGG pathway vir02024
Class: Cellular Processes > Cellular community - prokaryotes
